One subsystem of m9-EX_glc__D_e:10.0-deletion_crpContext_Model (extrevaro/e-merlin), a genome-scale metabolic model of Escherichia coli str. K-12 substr. MG1655: 270 reactions and 7 genes (part 2 of 2).
The model file names no subsystems; reactions are grouped by the subsystem or pathway that their identifiers have in BiGG, VMH, KEGG or MetaCyc, so a group may be only a fragment of its pathway.

- Glycerol 2-phosphate [extracellular space] <=> Glycerol 2-phosphate [periplasm]. Glycerol-2-phosphate transport via diffusion (extracellular to periplasm), encoded by phoE or ompF or ompN or ompC.
- Glycerol 3-phosphate [extracellular space] <=> Glycerol 3-phosphate [periplasm]. Glycerol-3-phosphate transport via diffusion (extracellular to periplasm), encoded by phoE or ompF or ompN or ompC.
- (R)-Glycerate [extracellular space] <=> (R)-Glycerate [periplasm]. D-glycerate transport via diffusion (extracellular to periplasm), encoded by phoE or ompF or ompN or ompC.
- GTP C10H12N5O14P3 [extracellular space] <=> GTP C10H12N5O14P3 [periplasm]. GTP transport via diffusion (extracellular to periplasm), encoded by phoE or ompF or ompN or ompC.
- Hydrogen peroxide [extracellular space] <=> Hydrogen peroxide [periplasm]. Hydrogen peroxide transport via diffusion (external), encoded by phoE or ompF or ompN or ompC.
- H2O [extracellular space] <=> H2O [periplasm]. H2O transport via diffusion (extracellular to periplasm), encoded by phoE or ompF or ompA or ompG or ompN or ompC or ompL (can also be spontaneous).
- Glycolate C2H3O3 [extracellular space] <=> Glycolate C2H3O3 [periplasm]. Glycolate transport via diffusion (extracellular to periplasm), encoded by phoE or ompF or ompN or ompC.
- Glycerol [extracellular space] <=> Glycerol [periplasm]. Glycerol transport via diffusion (extracellular to periplasm), encoded by phoE or ompF or ompN or ompC.
- Hydrogen sulfide [extracellular space] <=> Hydrogen sulfide [periplasm]. H2s transport via diffusion (extracellular to periplasm), encoded by phoE or ompF or ompN or ompC.
- Hydrogen [extracellular space] <=> Hydrogen [periplasm]. Hydrogen transport via diffusion (extracellular to periplasm), encoded by phoE or ompF or ompN or ompC.
- 3-hydroxycinnamic acid [extracellular space] <=> 3-hydroxycinnamic acid [periplasm]. 3-hydroxycinnamic acid transport via diffusion (extracellular to periplasm), encoded by phoE or ompF or ompN or ompC.
- Glycine [extracellular space] <=> Glycine [periplasm]. Glycine transport via diffusion (extracellular to periplasm), encoded by phoE or ompF or ompN or ompC.
- GMP C10H12N5O8P [extracellular space] <=> GMP C10H12N5O8P [periplasm]. GMP transport via diffusion (extracellular to periplasm), encoded by phoE or ompF or ompN or ompC.
- Mercury charged 2 Hg [extracellular space] <=> Mercury charged 2 Hg [periplasm]. Mercury (Hg+2) transport via diffusion (extracellular to periplasm), encoded by phoE or ompF or ompN or ompC.
- L-Histidine [extracellular space] <=> L-Histidine [periplasm]. L-histidine transport via diffusion (extracellular to periplasm), encoded by phoE or ompF or ompN or ompC.
- L-Homoserine [extracellular space] <=> L-Homoserine [periplasm]. L-homoserine transport via diffusion (extracellular to periplasm), encoded by phoE or ompF or ompN or ompC.
- Guanosine [extracellular space] <=> Guanosine [periplasm]. Guanosine transport via diffusion (extracellular to periplasm), encoded by phoE or ompF or ompN or ompC.
- Oxidized glutathione [extracellular space] <=> Oxidized glutathione [periplasm]. Glutathione (ox) transport via diffusion (extracellular to periplasm), encoded by phoE or ompF or ompN or ompC.
- 3-(3-hydroxy-phenyl)propionate [extracellular space] <=> 3-(3-hydroxy-phenyl)propionate [periplasm]. 3-(3-hydroxyphenyl)propionate transport via diffusion (extracellular to periplasm), encoded by phoE or ompF or ompN or ompC.
- Reduced glutathione [extracellular space] <=> Reduced glutathione [periplasm]. Glutathione transport via diffusion (extracellular to periplasm), encoded by phoE or ompF or ompN or ompC.
- Hexanoate (n-C6:0) [extracellular space] <=> Hexanoate (n-C6:0) [periplasm]. Hexanoate transport via diffusion (extracellular to periplasm), encoded by phoE or ompF or ompN or ompC.
- Isethionic acid [extracellular space] <=> Isethionic acid [periplasm]. Isethionate transport via diffusion (extracellular to periplasm), encoded by phoE or ompF or ompN or ompC.
- Hypoxanthine [extracellular space] <=> Hypoxanthine [periplasm]. Hypoxanthine transport via diffusion (extracellular to periplasm), encoded by phoE or ompF or ompN or ompC.
- H+ [extracellular space] <=> H+ [periplasm]. Proton transport via diffusion (extracellular to periplasm), encoded by phoE or ompF or ompN or ompC.
- Potassium [extracellular space] <=> Potassium [periplasm]. Potassium transport via diffusion (extracellular to periplasm), encoded by phoE or ompF or ompN or ompC.
- L-Lactate [extracellular space] <=> L-Lactate [periplasm]. L-lactate transport via diffusion (extracellular to periplasm), encoded by phoE or ompF or ompN or ompC.
- L-alanine-D-glutamate [extracellular space] <=> L-alanine-D-glutamate [periplasm]. L-alanyl-D-glutamate transport via diffusion (extracellular to periplasm), encoded by phoE or ompF or ompN or ompC.
- L-Idonate [extracellular space] <=> L-Idonate [periplasm]. L-idonate transport via diffusion (extracellular to periplasm), encoded by phoE or ompF or ompN or ompC.
- Lipoate [extracellular space] <=> Lipoate [periplasm]. Lipoate transport via diffusion (extracellular to periplasm), encoded by phoE or ompF or ompN or ompC.
- L-alanine-L-glutamate [extracellular space] <=> L-alanine-L-glutamate [periplasm]. L-alanyl-L-glutamate transport via diffusion (extracellular to periplasm), encoded by phoE or ompF or ompN or ompC.
- L-Isoleucine [extracellular space] <=> L-Isoleucine [periplasm]. L-isoleucine transport via diffusion (extracellular to periplasm), encoded by phoE or ompF or ompN or ompC.
- IMP C10H11N4O8P [extracellular space] <=> IMP C10H11N4O8P [periplasm]. IMP transport via diffusion (extracellular to periplasm), encoded by phoE or ompF or ompN or ompC.
- Indole [extracellular space] <=> Indole [periplasm]. Indole transport via diffusion (extracellular to periplasm), encoded by phoE or ompF or ompN or ompC.
- Myo-Inositol [extracellular space] <=> Myo-Inositol [periplasm]. Inositol transport via diffusion (extracellular to periplasm), encoded by phoE or ompF or ompN or ompC.
- Lactose C12H22O11 [extracellular space] <=> Lactose C12H22O11 [periplasm]. Lactose transport via diffusion (extracellular to periplasm), encoded by phoE or ompF or ompN or ompC.
- L-Leucine [extracellular space] <=> L-Leucine [periplasm]. L-leucine transport via diffusion (extracellular to periplasm), encoded by phoE or ompF or ompN or ompC.
- L-Lysine [extracellular space] <=> L-Lysine [periplasm]. L-lysine transport via diffusion (extracellular to periplasm), encoded by phoE or ompF or ompN or ompC.
- L-Lyxose [extracellular space] <=> L-Lyxose [periplasm]. L-Lyxose transport via diffusion (extracellular to periplasm), encoded by phoE or ompF or ompN or ompC.
- D-Malate [extracellular space] <=> D-Malate [periplasm]. D-Malate transport via diffusion (extracellular to periplasm), encoded by phoE or ompF or ompN or ompC.
- Melibiose C12H22O11 [extracellular space] <=> Melibiose C12H22O11 [periplasm]. Melibiose transport via diffusion (extracellular to periplasm), encoded by phoE or ompF or ompN or ompC.
- Methanol [extracellular space] <=> Methanol [periplasm]. Methanol transport via diffusion (extracellular to periplasm), encoded by phoE or ompF or ompN or ompC.
- D-Methionine [extracellular space] <=> D-Methionine [periplasm]. D-methionine transport via diffusion (extracellular to periplasm), encoded by phoE or ompF or ompN or ompC.
- L-Methionine Sulfoxide [extracellular space] <=> L-Methionine Sulfoxide [periplasm]. L-methionine S-oxide diffusion (extracellular), encoded by phoE or ompF or ompN or ompC.
- L-Malate [extracellular space] <=> L-Malate [periplasm]. Malate transport via diffusion (extracellular to periplasm), encoded by phoE or ompF or ompN or ompC.
- L-methionine-R-sulfoxide [extracellular space] <=> L-methionine-R-sulfoxide [periplasm]. L-methionine R-oxide diffusion (extracellular), encoded by phoE or ompF or ompN or ompC.
- D-Mannose 6-phosphate [extracellular space] <=> D-Mannose 6-phosphate [periplasm]. Mannose 6-phosphate transport via diffusion (extracellular to periplasm), encoded by phoE or ompF or ompN or ompC.
- 2(alpha-D-Mannosyl)-D-glycerate [extracellular space] <=> 2(alpha-D-Mannosyl)-D-glycerate [periplasm]. 2-O-alpha-mannosyl-D-glycerate transport via diffusion (extracellular to periplasm), encoded by phoE or ompF or ompN or ompC.
- L-Methionine [extracellular space] <=> L-Methionine [periplasm]. L-methionine transport via diffusion (extracellular to periplasm), encoded by phoE or ompF or ompN or ompC.
- D-Mannose [extracellular space] <=> D-Mannose [periplasm]. D-mannose transport via diffusion (extracellular to periplasm), encoded by phoE or ompF or ompN or ompC.
- Magnesium [extracellular space] <=> Magnesium [periplasm]. Magnesium (Mg+2) transport via diffusion (extracellular to periplasm), encoded by phoE or ompF or ompN or ompC.
- Minocycline [extracellular space] <=> Minocycline [periplasm]. Minocycline transport via diffusion (extracellular to periplasm), encoded by phoE or ompF or ompN or ompC.
- S-Methyl-L-methionine [extracellular space] <=> S-Methyl-L-methionine [periplasm]. S-methyl-L-methionine transport via diffusion (extracellular to periplasm), encoded by phoE or ompF or ompN or ompC.
- Molybdate [extracellular space] <=> Molybdate [periplasm]. Molybdate transport via diffusion (extracellular to periplasm), encoded by phoE or ompF or ompN or ompC.
- D-Mannitol [extracellular space] <=> D-Mannitol [periplasm]. Mannitol transport via diffusion (extracellular to periplasm), encoded by phoE or ompF or ompN or ompC.
- Manganese [extracellular space] <=> Manganese [periplasm]. Manganese (Mn+2) transport via diffusion (extracellular to periplasm), encoded by phoE or ompF or ompN or ompC.
- Ammonium [extracellular space] <=> Ammonium [periplasm]. Ammonia transport via diffusion (extracellular to periplasm), encoded by phoE or ompF or ompN or ompC.
- Methanesulfonate [extracellular space] <=> Methanesulfonate [periplasm]. Methanesulfonate transport via diffusion (extracellular to periplasm), encoded by phoE or ompF or ompN or ompC.
- Nitrous oxide [extracellular space] <=> Nitrous oxide [periplasm]. Nitrious oxide transport via diffusion (extracellular to periplasm), encoded by phoE or ompF or ompN or ompC.
- Nickel [extracellular space] <=> Nickel [periplasm]. Nickel transport via diffusion (extracellular to periplasm), encoded by phoE or ompF or ompN or ompC.
- Nicotinate [extracellular space] <=> Nicotinate [periplasm]. Nicotinic acid transport via diffusion (extracellular to periplasm), encoded by phoE or ompF or ompN or ompC.
- NMN C11H14N2O8P [extracellular space] <=> NMN C11H14N2O8P [periplasm]. NMN transport via diffusion (extracellular to periplasm), encoded by phoE or ompF or ompN or ompC.
- Nitrite [extracellular space] <=> Nitrite [periplasm]. Nitrite transport via diffusion (extracellular to periplasm), encoded by phoE or ompF or ompN or ompC.
- Nitrate [extracellular space] <=> Nitrate [periplasm]. Nitrate transport via diffusion (extracellular to periplasm), encoded by phoE or ompF or ompN or ompC.
- Sodium [extracellular space] <=> Sodium [periplasm]. Sodium transport via diffusion (extracellular to periplasm), encoded by phoE or ompF or ompN or ompC.
- Nitric oxide [extracellular space] <=> Nitric oxide [periplasm]. Nitric oxide transport via diffusion (extracellular to periplasm), encoded by phoE or ompF or ompN or ompC.
- Ornithine [extracellular space] <=> Ornithine [periplasm]. Ornithine transport via diffusion (extracellular to periplasm), encoded by phoE or ompF or ompN or ompC.
- Orotate C5H3N2O4 [extracellular space] <=> Orotate C5H3N2O4 [periplasm]. Orotate transport via diffusion (extracellular to periplasm), encoded by phoE or ompF or ompN or ompC.
- Phenylacetaldehyde [extracellular space] <=> Phenylacetaldehyde [periplasm]. Phenethylacetaldehyde transport via diffusion (extracellular to periplasm), encoded by phoE or ompF or ompN or ompC.
- Superoxide anion [extracellular space] <=> Superoxide anion [periplasm]. Superoxide anion transport via diffusion (extracellular to periplasm), encoded by phoE or ompF or ompN or ompC.
- O2 [extracellular space] <=> O2 [periplasm]. Oxygen transport via diffusion (extracellular to periplasm), encoded by phoE or ompF or ompN or ompC.
- Octanoate (n-C8:0) [extracellular space] <=> Octanoate (n-C8:0) [periplasm]. Octanoate transport via diffusion (extracellular to periplasm), encoded by phoE or ompF or ompN or ompC.
- Phenethylamine [extracellular space] <=> Phenethylamine [periplasm]. Phenethylamine transport via diffusion (extracellular to periplasm), encoded by phoE or ompF or ompN or ompC.
- L-Phenylalanine [extracellular space] <=> L-Phenylalanine [periplasm]. L-phenylalanine transport via diffusion (extracellular to periplasm), encoded by phoE or ompF or ompN or ompC.
- Phosphate [extracellular space] <=> Phosphate [periplasm]. Phosphate transport via diffusion (extracellular to periplasm), encoded by phoE or ompF or ompN or ompC.
- (R)-Pantothenate [extracellular space] <=> (R)-Pantothenate [periplasm]. Pantothenate transport via diffusion (extracellular to periplasm), encoded by phoE or ompF or ompN or ompC.
- Propanal [extracellular space] <=> Propanal [periplasm]. Propanal transport via diffusion (extracellular to periplasm), encoded by phoE or ompF or ompN or ompC.
- Propionate (n-C3:0) [extracellular space] <=> Propionate (n-C3:0) [periplasm]. Propionate transport via diffusion, encoded by phoE or ompF or ompN or ompC.
- Pyridoxal [extracellular space] <=> Pyridoxal [periplasm]. Pyridoxal transport via diffusion (extracellular), encoded by phoE or ompF or ompN or ompC.
- Phenylpropanoate [extracellular space] <=> Phenylpropanoate [periplasm]. 3-phenylpropionate transport via diffusion (extracellular to periplasm), encoded by phoE or ompF or ompN or ompC.
- Phosphonate [extracellular space] <=> Phosphonate [periplasm]. Phosphonate transport via diffusion (extracellular to periplasm), encoded by phoE or ompF or ompN or ompC.
- L-Prolinylglycine [extracellular space] <=> L-Prolinylglycine [periplasm]. L-Prolinylglycine transport via diffusion (extracellular to periplasm), encoded by phoE or ompF or ompN or ompC.
- L-Proline [extracellular space] <=> L-Proline [periplasm]. L-proline transport via diffusion (extracellular to periplasm), encoded by phoE or ompF or ompN or ompC.
- Psicoselysine [extracellular space] <=> Psicoselysine [periplasm]. Psicoselysine transporter via diffusion (extracellular), encoded by phoE or ompF or ompN or ompC.
- D-Sorbitol [extracellular space] <=> D-Sorbitol [periplasm]. D-sorbitol transport via diffusion (extracellular to periplasm), encoded by phoE or ompF or ompN or ompC.
- O-Phospho-L-serine [extracellular space] <=> O-Phospho-L-serine [periplasm]. Phospho-L-serine transport via diffusion (extracellular to periplasm), encoded by phoE or ompF or ompN or ompC.
- Selenate [extracellular space] <=> Selenate [periplasm]. Selenate transport via diffusion (extracellular to periplasm), encoded by phoE or ompF or ompN or ompC.
- Pyruvate [extracellular space] <=> Pyruvate [periplasm]. Pyruvate transport via diffusion (extracellular to periplasm), encoded by phoE or ompF or ompN or ompC.
- L-Serine [extracellular space] <=> L-Serine [periplasm]. L-serine transport via diffusion (extracellular to periplasm), encoded by phoE or ompF or ompN or ompC.
- Putrescine [extracellular space] <=> Putrescine [periplasm]. Putrescine transport via diffusion (extracellular to periplasm), encoded by phoE or ompF or ompN or ompC.
- Quinate [extracellular space] <=> Quinate [periplasm]. Quinate transport via diffusion (extracellular to periplasm), encoded by phoE or ompF or ompN or ompC.
- Shikimate [extracellular space] <=> Shikimate [periplasm]. Shikimate transport via diffusion (extracellular to periplasm), encoded by phoE or ompF or ompN or ompC.
- Selenite [extracellular space] <=> Selenite [periplasm]. Selenite transport via diffusion (extracellular to periplasm), encoded by phoE or ompF or ompN or ompC.
- Sulfur dioxide [extracellular space] <=> Sulfur dioxide [periplasm]. SO2 transport via diffusion (extracellular to periplasm), encoded by phoE or ompF or ompN or ompC.
- Sulfite [extracellular space] <=> Sulfite [periplasm]. Sulfite transport via diffusion (extracellular to periplasm), encoded by phoE or ompF or ompN or ompC.
- Sulfate [extracellular space] <=> Sulfate [periplasm]. Sulfate transport via diffusion (extracellular to periplasm), encoded by phoE or ompF or ompN or ompC.
- Pyridoxamine [extracellular space] <=> Pyridoxamine [periplasm]. Pyridoxamine transport via diffusion (extracellular), encoded by phoE or ompF or ompN or ompC.
- Pyridoxine [extracellular space] <=> Pyridoxine [periplasm]. Pyridoxine transport via diffusion (extracellular), encoded by phoE or ompF or ompN or ompC.
- Spermidine [extracellular space] <=> Spermidine [periplasm]. Spermidine transport via diffusion (extracellular to periplasm), encoded by phoE or ompF or ompN or ompC.
- Thiamin [extracellular space] <=> Thiamin [periplasm]. Thiamine transport via diffusion (extracellular to periplasm), encoded by phoE or ompF or ompN or ompC.
- L-Threonine O-3-phosphate [extracellular space] <=> L-Threonine O-3-phosphate [periplasm]. Phospho-L-threonine transport via diffusion (extracellular to periplasm), encoded by phoE or ompF or ompN or ompC.
- Succinate [extracellular space] <=> Succinate [periplasm]. Succinate transport via diffusion (extracellular to periplasm), encoded by phoE or ompF or ompN or ompC.
- L-Threonine [extracellular space] <=> L-Threonine [periplasm]. L-threonine transport via diffusion (extracellular to periplasm), encoded by phoE or ompF or ompN or ompC.
- Sucrose C12H22O11 [extracellular space] <=> Sucrose C12H22O11 [periplasm]. Sucrose transport transport via diffusion (extracellular to periplasm), encoded by phoE or ompF or ompN or ompC.
- Thymine C5H6N2O2 [extracellular space] <=> Thymine C5H6N2O2 [periplasm]. Thymine transport via diffusion (extracellular to periplasm), encoded by phoE or ompF or ompN or ompC.
- Alpha-D-Ribose 5-phosphate [extracellular space] <=> Alpha-D-Ribose 5-phosphate [periplasm]. Ribose 5-phosphate transport via diffusion (extracellular to periplasm), encoded by phoE or ompF or ompN or ompC.
- Trimethylamine N-oxide [extracellular space] <=> Trimethylamine N-oxide [periplasm]. Trimethylamine N-oxide transport via diffusion (extracellular to periplasm), encoded by phoE or ompF or ompN or ompC.
- Sulfoacetate [extracellular space] <=> Sulfoacetate [periplasm]. Sulfoaceate transport via diffusion (extracellular to periplasm), encoded by phoE or ompF or ompN or ompC.
- D-tartrate [extracellular space] <=> D-tartrate [periplasm]. D-tartrate transport via diffusion (extracellular to periplasm), encoded by phoE or ompF or ompN or ompC.
- Trimethylamine [extracellular space] <=> Trimethylamine [periplasm]. Trimethylamine transport via diffusion (extracellular to periplasm), encoded by phoE or ompF or ompN or ompC.
- L-tartrate [extracellular space] <=> L-tartrate [periplasm]. Tartrate transport via diffusion (extracellular to periplasm), encoded by phoE or ompF or ompN or ompC.
- Taurine C2H7NO3S [extracellular space] <=> Taurine C2H7NO3S [periplasm]. Taurine transport via diffusion (extracellular to periplasm), encoded by phoE or ompF or ompN or ompC.
- Thiocyanate [extracellular space] <=> Thiocyanate [periplasm]. Thiocyanate transport via diffusion (extracellular to periplasm), encoded by phoE or ompF or ompN or ompC.
- Trehalose [extracellular space] <=> Trehalose [periplasm]. Trehalose transport via diffusion (extracellular to periplasm), encoded by phoE or ompF or ompN or ompC.
- Thymidine C10H14N2O5 [extracellular space] <=> Thymidine C10H14N2O5 [periplasm]. Thymidine transport via diffusion (extracellular to periplasm), encoded by phoE or ompF or ompN or ompC.
- L-Tryptophan [extracellular space] <=> L-Tryptophan [periplasm]. L-tryptophan transport via diffusion (extracellular to periplasm), encoded by phoE or ompF or ompN or ompC.
- Thiosulfate [extracellular space] <=> Thiosulfate [periplasm]. Thiosulfate transport via diffusion (extracellular to periplasm), encoded by phoE or ompF or ompN or ompC.
- Tetracycline [extracellular space] <=> Tetracycline [periplasm]. Tetracycline transport via diffusion (extracellular to periplasm), encoded by phoE or ompF or ompN or ompC.
- Tyramine [extracellular space] <=> Tyramine [periplasm]. Tyramine transport via diffusion (extracellular to periplasm), encoded by phoE or ompF or ompN or ompC.
- Phosphotyrosine [extracellular space] <=> Phosphotyrosine [periplasm]. Phopho-L-tyrosine transport via diffusion (extracellular to periplasm), encoded by phoE or ompF or ompN or ompC.
- L-Tyrosine [extracellular space] <=> L-Tyrosine [periplasm]. L-tyrosine transport via diffusion (extracellular to periplasm), encoded by phoE or ompF or ompN or ompC.
- Tungstate [extracellular space] <=> Tungstate [periplasm]. Tungstate transport via diffusion (extracellular to periplasm), encoded by phoE or ompF or ompN or ompC.
- UDP-N-acetyl-D-glucosamine [extracellular space] <=> UDP-N-acetyl-D-glucosamine [periplasm]. UDP-N-acetyl-D-glucosamine transport via diffusion (extracellular to periplasm), encoded by phoE or ompF or ompN or ompC.
- L-Valine [extracellular space] <=> L-Valine [periplasm]. L-valine transport via diffusion (extracellular to periplasm), encoded by phoE or ompF or ompN or ompC.
- UDP-N-acetyl-D-galactosamine [extracellular space] <=> UDP-N-acetyl-D-galactosamine [periplasm]. UDP-N-acetyl-D-galactosamine transport via diffusion (extracellular to periplasm), encoded by phoE or ompF or ompN or ompC.
- UDPgalactose [extracellular space] <=> UDPgalactose [periplasm]. UDPgalactose transport via diffusion (extracellular to periplasm), encoded by phoE or ompF or ompN or ompC.
- Xanthine [extracellular space] <=> Xanthine [periplasm]. Xanthine transport via diffusion (extracellular to periplasm), encoded by phoE or ompF or ompN or ompC.
- Xanthosine 5'-phosphate [extracellular space] <=> Xanthosine 5'-phosphate [periplasm]. XMP transport via diffusion (extracellular to periplasm), encoded by phoE or ompF or ompN or ompC.
- Xanthosine [extracellular space] <=> Xanthosine [periplasm]. Xanthosine transport via diffusion (extracellular to periplasm), encoded by phoE or ompF or ompN or ompC.
- D-Ribose [extracellular space] <=> D-Ribose [periplasm]. Ribose transport via diffusion (extracellular to periplasm), encoded by phoE or ompF or ompN or ompC.
- UDP-D-glucuronate [extracellular space] <=> UDP-D-glucuronate [periplasm]. UDP-D-glucuronate transport via diffusion (extracellular to periplasm), encoded by phoE or ompF or ompN or ompC.
- L-Xylulose [extracellular space] <=> L-Xylulose [periplasm]. L-xylulose transport via diffusion (extracellular to periplasm), encoded by phoE or ompF or ompN or ompC.
- UDPglucose [extracellular space] <=> UDPglucose [periplasm]. UDPglucose transport via diffusion (extracellular to periplasm), encoded by phoE or ompF or ompN or ompC.
- D-Xylose [extracellular space] <=> D-Xylose [periplasm]. D-xylose transport via diffusion (extracellular to periplasm), encoded by phoE or ompF or ompN or ompC.
- Zinc [extracellular space] <=> Zinc [periplasm]. Zinc (Zn+2) transport via diffusion (extracellular to periplasm), encoded by phoE or ompF or ompN or ompC.
- L-Rhamnose [extracellular space] <=> L-Rhamnose [periplasm]. L-rhamnose transport via diffusion (extracellular to periplasm), encoded by phoE or ompF or ompN or ompC.
- UMP C9H11N2O9P [extracellular space] <=> UMP C9H11N2O9P [periplasm]. UMP transport via diffusion (extracellular to periplasm), encoded by phoE or ompF or ompN or ompC.
- Uracil [extracellular space] <=> Uracil [periplasm]. Uracil transport via diffusion (extracellular to periplasm), encoded by phoE or ompF or ompN or ompC.
- Urea CH4N2O [extracellular space] <=> Urea CH4N2O [periplasm]. Urea transport via diffusion (extracellular to periplasm), encoded by phoE or ompF or ompN or ompC.

Subsystem: Transport, Outer Membrane Porin